A KEGG organism pathway
Organism: Bacillus amyloliquefaciens LL3 (Prokaryotes > Bacteria > Bacilli > Bacillus)
The steps and any description are KEGG's general ones. This genome's genes are matched to them by orthology.

Genes:
lcfB (LL3_01115): long-chain fatty-acid-CoA ligase [K01897; EC 6.2.1.3]
lcfA (LL3_02943): long chain acyl-CoA ligase (degradative) [K01897; EC 6.2.1.3]
icd (LL3_03001): isocitrate dehydrogenase [K00031; EC 1.1.1.42]
yngG (LL3_02020): putative hydroxymethylglutaryl-CoA lyase [K01640; EC 4.1.3.4]
katA (LL3_00959): vegetative catalase 1 [K03781; EC 1.11.1.6]
katX (LL3_04024): major spore catalase [K03781; EC 1.11.1.6]
katE (LL3_04052): secondary transporter of divalent metal ions/citrate complexes [K03781; EC 1.11.1.6]
sodC (LL3_02112): superoxide dismutase (exported lipoprotein) [K04565; EC 1.15.1.1]
sodF (LL3_02104): superoxide dismutase, Fe-Mn family [K04564; EC 1.15.1.1]
sodA (LL3_02698): Superoxide dismutase [K04564; EC 1.15.1.1]

Name of this pathway: Peroxisome - Bacillus amyloliquefaciens LL3
KEGG pathway bql04146
Class: Cellular Processes > Transport and catabolism

Peroxisomes are essential organelles that play a key role in redox signalling and lipid homeostasis. They contribute to many crucial metabolic processes such as fatty acid oxidation, biosynthesis of ether lipids and free radical detoxification. The biogenesis of peroxisomes starts with the early peroxins PEX3, PEX16 and PEX19 and proceeds via several steps. The import of membrane proteins into peroxisomes needs PEX19 for recognition, targeting and insertion via docking at PEX3. Matrix proteins in the cytosol are recognized by peroxisomal targeting signals (PTS) and transported to the docking complex at the peroxisomal membrane. Peroxisomes' deficiencies lead to severe and often fatal inherited peroxisomal disorders (PD). PDs are usually classified in two groups. The first group is disorders of peroxisome biogenesis which include Zellweger syndrome, and the second group is single peroxisomal enzyme deficiencies.
